Histidine metabolism - Salmonella enterica subsp. enterica serovar Typhimurium T000240
KEGG pathway sem00340
Organism: Salmonella enterica subsp. enterica serovar Typhimurium T000240 (Prokaryotes > Bacteria > Enterobacteria > Salmonella)
Derived from the reference map by orthology, which does not show that the pathway is active here.
Class: Metabolism > Amino acid metabolism

Histidine biosynthesis, PRPP => histidine (module M00026, complete in this genome)
1) 5-Phospho-alpha-D-ribose 1-diphosphate <=> 1-(5-Phospho-D-ribosyl)-ATP. 1-(5-Phospho-D-ribosyl)-ATP + Diphosphate <=> ATP + 5-Phospho-alpha-D-ribose 1-diphosphate (R01071, EC 2.4.2.17). Catalysed by ATP phosphoribosyltransferase: hisG (STMDT12_C20930).
2) 1-(5-Phospho-D-ribosyl)-ATP => Phosphoribosyl-AMP. 1-(5-Phospho-D-ribosyl)-ATP + H2O <=> Phosphoribosyl-AMP + Diphosphate (R04035, EC 3.6.1.31). Catalysed by phosphoribosyl-AMP cyclohydrolase / phosphoribosyl-ATP pyrophosphohydrolase: STMDT12_C21000.
3) Phosphoribosyl-AMP => 5-(5-Phospho-D-ribosylaminoformimino)-1-(5-phosphoribosyl)-imidazole-4-carboxamide. Phosphoribosyl-AMP + H2O <=> 5-(5-Phospho-D-ribosylaminoformimino)-1-(5-phosphoribosyl)-imidazole-4-carboxamide (R04037, EC 3.5.4.19). Catalysed by phosphoribosyl-AMP cyclohydrolase / phosphoribosyl-ATP pyrophosphohydrolase: STMDT12_C21000.
4) 5-(5-Phospho-D-ribosylaminoformimino)-1-(5-phosphoribosyl)-imidazole-4-carboxamide <=> N-(5'-Phospho-D-1'-ribulosylformimino)-5-amino-1-(5''-phospho-D-ribosyl)-4-imidazolecarboxamide (R04640, EC 5.3.1.16). Catalysed by phosphoribosylformimino-5-aminoimidazole carboxamide ribotide isomerase: STMDT12_C20980.
5) N-(5'-Phospho-D-1'-ribulosylformimino)-5-amino-1-(5''-phospho-D-ribosyl)-4-imidazolecarboxamide => D-erythro-1-(Imidazol-4-yl)glycerol 3-phosphate. N-(5'-Phospho-D-1'-ribulosylformimino)-5-amino-1-(5''-phospho-D-ribosyl)-4-imidazolecarboxamide + L-Glutamine <=> D-erythro-1-(Imidazol-4-yl)glycerol 3-phosphate + 1-(5'-Phosphoribosyl)-5-amino-4-imidazolecarboxamide + L-Glutamate (R04558, EC 4.3.2.10). Catalysed by imidazole glycerol-phosphate synthase subunit HisF: STMDT12_C20990; imidazole glycerol-phosphate synthase subunit HisH: hisH (STMDT12_C20970).
6) D-erythro-1-(Imidazol-4-yl)glycerol 3-phosphate => 3-(Imidazol-4-yl)-2-oxopropyl phosphate. D-erythro-1-(Imidazol-4-yl)glycerol 3-phosphate <=> 3-(Imidazol-4-yl)-2-oxopropyl phosphate + H2O (R03457, EC 4.2.1.19). Catalysed by imidazoleglycerol-phosphate dehydratase / histidinol-phosphatase: STMDT12_C20960.
7) 3-(Imidazol-4-yl)-2-oxopropyl phosphate <=> L-Histidinol phosphate. L-Histidinol phosphate + 2-Oxoglutarate <=> 3-(Imidazol-4-yl)-2-oxopropyl phosphate + L-Glutamate (R03243, EC 2.6.1.9). Catalysed by histidinol-phosphate aminotransferase: STMDT12_C20950.
8) L-Histidinol phosphate => L-Histidinol. L-Histidinol phosphate + H2O <=> L-Histidinol + Orthophosphate (R03013, EC 3.1.3.15). Catalysed by imidazoleglycerol-phosphate dehydratase / histidinol-phosphatase: STMDT12_C20960.
9) L-Histidinol => L-Histidinal. L-Histidinol + NAD+ <=> L-Histidinal + NADH + H+ (R03012, EC 1.1.1.23). Catalysed by histidinol dehydrogenase: hisD (STMDT12_C20940).
10) L-Histidinal => L-Histidine. L-Histidinal + H2O + NAD+ <=> L-Histidine + NADH + H+ (R01163, EC 1.1.1.23). Catalysed by histidinol dehydrogenase: hisD.

Histidine degradation, histidine => N-formiminoglutamate => glutamate (module M00045, complete in this genome)
1) L-Histidine => Urocanate. L-Histidine <=> Urocanate + Ammonia (R01168, EC 4.3.1.3). Catalysed by histidine ammonia-lyase: STMDT12_C08450.
2) Urocanate => 4-Imidazolone-5-propanoate. 4-Imidazolone-5-propanoate <=> Urocanate + H2O (R02914, EC 4.2.1.49). Catalysed by urocanate hydratase: STMDT12_C08430.
3) 4-Imidazolone-5-propanoate => N-Formimino-L-glutamate. 4-Imidazolone-5-propanoate + H2O <=> N-Formimino-L-glutamate (R02288, EC 3.5.2.7). Catalysed by imidazolonepropionase: STMDT12_C08400.
4) N-Formimino-L-glutamate => N-Formyl-L-glutamate. Reaction R02286. No gene is listed for this step.
5) N-Formyl-L-glutamate => L-Glutamate. Reaction R00525. No gene is listed for this step.
- Alternative to steps 4-5: N-Formimino-L-glutamate => L-Glutamate. N-Formimino-L-glutamate + H2O <=> L-Glutamate + Formamide (R02285, EC 3.5.3.8). Catalysed by formiminoglutamase: STMDT12_C08410.

Compounds on the reference map, across all species
L-Glutamate; 2-Oxoglutarate; L-Aspartate; 5-Phospho-alpha-D-ribose 1-diphosphate; L-Histidine; Carnosine; Histamine; N-Formimino-L-glutamate; Urocanate; L-Histidinol; N-Formyl-L-aspartate; N-Formyl-L-glutamate; L-Histidinol phosphate; N(pi)-Methyl-L-histidine; beta-Alanyl-N(pi)-methyl-L-histidine; 3-(Imidazol-4-yl)-2-oxopropyl phosphate; L-Histidinal; 1-(5-Phospho-D-ribosyl)-ATP; Phosphoribosyl-AMP; Imidazole-4-acetate; Imidazol-5-yl-pyruvate; N-Formimino-L-aspartate; 4-Imidazolone-5-propanoate; 1-(5-Phosphoribosyl)imidazole-4-acetate; D-erythro-1-(Imidazol-4-yl)glycerol 3-phosphate; 1-(5'-Phosphoribosyl)-5-amino-4-imidazolecarboxamide; 5-(5-Phospho-D-ribosylaminoformimino)-1-(5-phosphoribosyl)-imidazole-4-carboxamide; N-(5'-Phospho-D-1'-ribulosylformimino)-5-amino-1-(5''-phospho-D-ribosyl)-4-imidazolecarboxamide; N-Methylhistamine; Imidazole-4-acetaldehyde; (1-Ribosylimidazole)-4-acetate; 4-Imidazolone-5-acetate; 4-(beta-Acetylaminoethyl)imidazole; Hydantoin-5-propionate; Imidazole lactate; Ergothioneine; Thiourocanic acid; 4-Oxoglutaramate; Hercynine; Methylimidazole acetaldehyde; Methylimidazoleacetic acid; N-Carbamyl-L-glutamate; Isoglutamine; Formylisoglutamine; Dihydrourocanate; S-(Hercyn-2-yl)-L-cysteine S-oxide; gamma-L-Glutamyl-S-(hercyn-2-yl)-L-cysteine S-oxide

Modules complete in this genome
- Histidine biosynthesis, PRPP => histidine (M00026)
- Histidine degradation, histidine => N-formiminoglutamate => glutamate (M00045)

Related pathways
- Pentose phosphate pathway; Purine metabolism; Alanine, aspartate and glutamate metabolism
